Organism: Mus musculus
Category: Metabolic
Propagated by homology from PW036945

Reactions and transport:
1. NADH + Dihydroxyacetone phosphate + Hydrogen Ion => NAD + Glycerol 3-phosphate; catalyst: Glycerol-3-phosphate dehydrogenase [NAD(+)], cytoplasmic (Gpd1)
2. Docosanoyl-CoA + Glycerol 3-phosphate => Coenzyme A + LPA(22:0/0:0); catalyst: Glycerol-3-phosphate acyltransferase 1, mitochondrial (Gpam)
3. Transport: LPA(22:0/0:0) [Mitochondrial Outer Membrane] => LPA(22:0/0:0) [Endoplasmic Reticulum Membrane]
4. Lauroyl-CoA + LPA(22:0/0:0) => Coenzyme A + PA(22:0/12:0); catalyst: 1-acyl-sn-glycerol-3-phosphate acyltransferase beta (Agpat2)
5. Water + PA(22:0/12:0) => DG(22:0/12:0/0:0) + Phosphate; catalyst: Phosphatidate phosphatase LPIN1 (Lpin1)
6. DG(22:0/12:0/0:0) + Isodocosanoyl-CoA => Coenzyme A + TG(22:0/12:0/i-22:0); catalyst: Diacylglycerol O-acyltransferase 1 (Dgat1)

Linked pathways:
Glycolysis via Dihydroxyacetone phosphate

Proteins:
Diacylglycerol O-acyltransferase 1 (Dgat1, Q9Z2A7); Glycerol-3-phosphate acyltransferase 1, mitochondrial (Gpam, Q61586); Phosphatidate phosphatase LPIN1 (Lpin1, Q91ZP3); 1-acyl-sn-glycerol-3-phosphate acyltransferase beta (Agpat2, Q8K3K7); Glycerol-3-phosphate dehydrogenase [NAD(+)], cytoplasmic (Gpd1, P13707)

Metabolites:
Coenzyme A; DG(22:0/12:0/0:0); Dihydroxyacetone phosphate; Docosanoyl-CoA; Glycerol 3-phosphate; Hydrogen Ion; Isodocosanoyl-CoA; LPA(22:0/0:0); Lauroyl-CoA; NAD; NADH; PA(22:0/12:0); Phosphate; TG(22:0/12:0/i-22:0); Water

Summary:
A triglyceride (TG, triacylglycerol, TAG, or triacylglyceride) is an ester derived from glycerol and three fatty acids. Triglycerides are the main constituents of body fat in humans and other animals, as well as vegetable fat. They are also present in the blood to enable the bidirectional transference of adipose fat and blood glucose from the liver, and are a major component of human skin oils (Wikipedia). De novo biosynthesis of triglycerides is also known as the phosphatidic acid pathway, and it is mainly associated with the liver and adipose tissue. All membrane-localized enzymes are coloured dark green in the image. First, dihydroxyacetone phosphate (or glycerone phosphate) from glycolysis is used by the cytosolic enzyme glycerol-3-phosphate dehydrogenase [NAD(+)] to synthesize sn-glycerol 3-phosphate. Second, the mitochondrial outer membrane enzyme glycerol-3-phosphate acyltransferase esterifies an acyl-group to the sn-1 position of sn-glycerol 3-phosphate to form 1-acyl-sn-glycerol 3-phosphate (lysophosphatidic acid or LPA). The next three steps are localized to the endoplasmic reticulum membrane. The enzyme 1-acyl-sn-glycerol-3-phosphate acyltransferase converts LPA into phosphatidic acid (1,2-diacyl-sn-glycerol 3-phosphate) by esterifying an acyl-group to the sn-2 position of the glycerol backbone. Next, magnesium-dependent phosphatidate phosphatase catalyzes the conversion of phosphatidic acid into diacylglycerol. Last, the enzyme diacylglycerol O-acyltransferase synthesizes triacylglycerol from diacylglycerol and a fatty acyl-CoA.

References:
PMID 8944226

Pathway: De Novo Triacylglycerol Biosynthesis TG(22:0/12:0/i-22:0) (SMP0102463, PW103503)